bsub (cdanielmachado/carveme): Pentose phosphate pathway
Organism: Bacillus subtilis subsp. subtilis str. 168
10 reactions and 11 genes.
The model file names no subsystems; reactions are grouped by the subsystem or pathway that their identifiers have in BiGG, VMH, KEGG or MetaCyc, so a group may be only a fragment of its pathway.

1. 2-dehydro-3-deoxy-phosphogluconate aldolase, EC 4.1.2.14, 4.1.2.55
   2-Dehydro-3-deoxy-D-gluconate 6-phosphate -> Glyceraldehyde 3-phosphate + Pyruvate  (cytosol)
   Genes: kdgA [BSU22100]

2. Transaldolase, EC 2.2.1.2
   Glyceraldehyde 3-phosphate + Sedoheptulose 7-phosphate <-> D-Erythrose 4-phosphate + D-Fructose 6-phosphate  (cytosol)
   Genes: tal [BSU37110]

3. Transketolase, EC 2.2.1.1
   D-Erythrose 4-phosphate + D-Xylulose 5-phosphate <-> D-Fructose 6-phosphate + Glyceraldehyde 3-phosphate  (cytosol)
   Genes: tktA [BSU17890]

4. Transketolase, EC 2.2.1.1
   Alpha-D-Ribose 5-phosphate + D-Xylulose 5-phosphate <-> Glyceraldehyde 3-phosphate + Sedoheptulose 7-phosphate  (cytosol)
   Genes: tktA [BSU17890]

5. Glucose 6-phosphate dehydrogenase, EC 1.1.1.363, 1.1.1.49
   D-Glucose 6-phosphate + NADP+ <-> 6-phospho-D-glucono-1,5-lactone + H+ + NADPH  (cytosol)
   Genes: zwf [BSU23850]

6. 6-phosphogluconolactonase, EC 3.1.1.31
   6-phospho-D-glucono-1,5-lactone + H2O -> 6-Phospho-D-gluconate + H+  (cytosol)
   Genes: pgl [BSU13010]

7. Phosphogluconate dehydrogenase, EC 1.1.1.351, 1.1.1.44
   6-Phospho-D-gluconate + NADP+ -> CO2 + NADPH + D-Ribulose 5-phosphate  (cytosol)
   Genes: gndA [BSU23860] or yqeC [BSU25730] or gntZ [BSU40080]

8. Ribulose 5-phosphate 3-epimerase, EC 5.1.3.1
   D-Ribulose 5-phosphate <-> D-Xylulose 5-phosphate  (cytosol)
   Genes: rpe [BSU15790]

9. Ribose-5-phosphate isomerase, EC 5.3.1.6
   Alpha-D-Ribose 5-phosphate <-> D-Ribulose 5-phosphate  (cytosol)
   Genes: rpiB [BSU36920]

10. Glucose 6 phosphate isomerase, EC 5.1.3.15, 5.3.1.9
   D-Glucose 6-phosphate <-> Beta D glucose 6 phosphate  (cytosol)
   Genes: pgi [BSU31350]